Glycine, serine and threonine metabolism in Salmonella enterica subsp. enterica serovar Typhi str. Ty21a
Subsystem of Path2Models BMID000000142833, a genome-scale metabolic model of Salmonella enterica subsp. enterica serovar Typhi str. Ty21a. It holds 24 reactions and 25 genes.
The model assigns no subsystems; reactions are grouped by the KEGG pathway of their KEGG reaction, so a group may be only a fragment of its pathway. Arrows are two-way because the pipeline did not curate directions.

- H2O + L-cystathionine dizwitterion <=> NH4(+) + 2-oxobutanoate + L-cysteine zwitterion in the intracellular. L-cystathionine cysteine-lyase (deaminating; 2-oxobutanoate-forming) (EC 4.4.1.1), encoded by MetaCyc_GH9O_524_MONOMER.
- NH4(+) + 2-oxobutanoate <=> L-threonine zwitterion in the intracellular. L-threonine ammonia-lyase (2-oxobutanoate-forming) (EC 4.3.1.19), encoded by MetaCyc_GH9O_4037_MONOMER or MetaCyc_GH9O_4840_MONOMER.
- 2 H(+) + NADH(2-) + L-2-amino-3-oxobutanoate <=> L-threonine zwitterion + NAD(+) in the intracellular. L-threonine:NAD+ oxidoreductase (EC 1.1.1.103), encoded by MetaCyc_GH9O_4594_MONOMER.
- H(+) + NADH(2-) + 3-phospho-hydroxypyruvate <=> 3-phospho-D-glycerate + NAD(+) in the intracellular. 3-Phospho-D-glycerate:NAD+ 2-oxidoreductase (EC 1.1.1.95), encoded by MetaCyc_GH9O_3806_MONOMER.
- 3-phospho-D-glycerate <=> 2-phospho-D-glycerate in the intracellular. 2-Phospho-D-glycerate 2,3-phosphomutase (EC 5.4.2.1, 5.4.2.4), encoded by MetaCyc_GH9O_2747_MONOMER or MetaCyc_GH9O_4590_MONOMER or MetaCyc_GH9O_5752_MONOMER.
- H(+) + 2-phospho-D-glycerate + ADP <=> D-glycerate + ATP in the intracellular. ATP:(R)-glycerate 2-phosphotransferase (EC 2.7.1.165, 2.7.1.31), encoded by MetaCyc_GH9O_4043_MONOMER.
- H(+) + 3-hydroxypyruvate + NADPH <=> D-glycerate + NADP(+) in the intracellular. D-Glycerate:NADP+ 2-oxidoreductase (EC 1.1.1.79, 1.1.1.81, 1.1.1.92), no gene assigned.
- H(+) + 3-phospho-D-glycerate + ADP <=> D-glycerate + ATP in the intracellular. ATP:(R)-glycerate 3-phosphotransferase (EC 2.7.1.31), encoded by MetaCyc_GH9O_3032_MONOMER.
- H(+) + 4-phosphonato-L-aspartic acid(2-) + NADPH <=> L-aspartate 4-semialdehyde + NADP(+) + phosphate in the intracellular. L-Aspartate-4-semialdehyde:NADP+ oxidoreductase (phosphorylating) (EC 1.2.1.11), encoded by MetaCyc_GH9O_4384_MONOMER.
- H(+) + L-aspartate 4-semialdehyde + NADPH <=> L-homoserine zwitterion + NADP(+) in the intracellular. L-homoserine:NADP+ oxidoreductase (EC 1.1.1.3), encoded by MetaCyc_GH9O_1_MONOMER or MetaCyc_GH9O_5072_MONOMER.
- H(+) + O-phosphonato-L-homoserine(2-) + ADP <=> ATP + L-homoserine zwitterion in the intracellular. ATP:L-homoserine O-phosphotransferase (EC 2.7.1.39), encoded by MetaCyc_GH9O_2_MONOMER.
- O-phosphonato-L-homoserine(2-) + H2O <=> L-threonine zwitterion + phosphate in the intracellular. O-phospho-L-homoserine phosphate-lyase (adding water;L-threonine-forming) (EC 4.2.3.1, 4.2.99.2), encoded by MetaCyc_GH9O_3_MONOMER.
- glycine + acetaldehyde <=> L-threonine zwitterion in the intracellular. L-threonine acetaldehyde-lyase (glycine-forming) (EC 4.1.2.48, 4.1.2.5), encoded by MetaCyc_GH9O_2587_MONOMER.
- NH4(+) + hydrogen peroxide + methylglyoxal <=> ammonioacetone + H2O + dioxygen in the intracellular. aminoacetone:oxygen oxidoreductase(deaminating) (EC 1.4.3.21, 1.4.3.4), no gene assigned.
- NH4(+) + pyruvate <=> D-serine zwitterion in the intracellular. D-serine ammonia-lyase (EC 4.3.1.18), encoded by MetaCyc_GH9O_4720_MONOMER.
- H2O + O-phospho-L-serine <=> L-serine + phosphate in the intracellular. O-phospho-L-serine phosphohydrolase (EC 3.1.3.2, 3.1.3.26, 3.1.3.3, 3.1.3.8), encoded by MetaCyc_GH9O_5745_MONOMER.
- L-serine + glyoxylate <=> glycine + 3-hydroxypyruvate in the intracellular. L-Serine:glyoxylate aminotransferase (EC 2.6.1.45), no gene assigned.
- H(+) + CoA + L-2-amino-3-oxobutanoate <=> acetyl-CoA(4-) + glycine in the intracellular. Acetyl-CoA:glycine C-acetyltransferase (EC 2.3.1.29, 2.3.1.37), encoded by MetaCyc_GH9O_4595_MONOMER.
- (6R)-5,10-methylenetetrahydrofolate + H2O + glycine <=> L-serine + (6S)-5,6,7,8-tetrahydrofolate in the intracellular. 5,10-Methylenetetrahydrofolate:glycine hydroxymethyltransferase (EC 2.1.2.1), encoded by MetaCyc_GH9O_373_MONOMER or MetaCyc_GH9O_2587_MONOMER.
- H2O + D-glyceraldehyde 3-phosphate + L-tryptophan zwitterion <=> L-serine + (1S,2R)-1-C-(indol-3-yl)glycerol 3-phosphate(2-) in the intracellular. L-serine hydro-lyase [adding 1-C-(indol-3-yl)glycerol 3-phosphate; L-tryptophan and glyceraldehyde-3-phosphate-forming] (EC 4.2.1.20), encoded by MetaCyc_GH9O_1516_MONOMER.
- H2O + L-cystathionine dizwitterion <=> homocysteine zwitterion + L-serine in the intracellular. L-serine hydro-lyase (adding homocysteine; L-cystathionine-forming) (EC 4.2.1.22), encoded by MetaCyc_GH9O_512_MONOMER or MetaCyc_GH9O_524_MONOMER.
- H(+) + CMP + 3-sn-phosphatidyl-L-serine <=> a CDP-diacylglycerol + L-serine in the intracellular. CDP-diacylglycerol:L-serine 3-phosphatidyltransferase (EC 2.7.8.8), encoded by MetaCyc_GH9O_322_MONOMER.
- ATP + L-aspartate(1-) <=> 4-phosphonato-L-aspartic acid(2-) + ADP in the intracellular. ATP:L-aspartate 4-phosphotransferase (EC 2.7.2.4), encoded by MetaCyc_GH9O_1_MONOMER or MetaCyc_GH9O_5072_MONOMER or MetaCyc_GH9O_5187_MONOMER.
- 2-oxoglutarate + O-phospho-L-serine <=> 3-phospho-hydroxypyruvate + L-glutamate in the intracellular. 3-Phosphoserine:2-oxoglutarate aminotransferase (EC 2.6.1.52), encoded by MetaCyc_GH9O_2536_MONOMER.

Genes: MetaCyc_GH9O_2747_MONOMER, MetaCyc_GH9O_4590_MONOMER, MetaCyc_GH9O_5752_MONOMER, MetaCyc_GH9O_524_MONOMER, MetaCyc_GH9O_5745_MONOMER, MetaCyc_GH9O_4595_MONOMER, MetaCyc_GH9O_4594_MONOMER, MetaCyc_GH9O_3_MONOMER, MetaCyc_GH9O_2_MONOMER, MetaCyc_GH9O_4043_MONOMER, MetaCyc_GH9O_1516_MONOMER, MetaCyc_GH9O_4384_MONOMER, MetaCyc_GH9O_4037_MONOMER, MetaCyc_GH9O_4840_MONOMER, MetaCyc_GH9O_512_MONOMER, MetaCyc_GH9O_373_MONOMER, MetaCyc_GH9O_2587_MONOMER, MetaCyc_GH9O_3806_MONOMER, MetaCyc_GH9O_1_MONOMER, MetaCyc_GH9O_5072_MONOMER, MetaCyc_GH9O_5187_MONOMER, MetaCyc_GH9O_322_MONOMER, MetaCyc_GH9O_3032_MONOMER, MetaCyc_GH9O_2536_MONOMER, MetaCyc_GH9O_4720_MONOMER